One subsystem of AGORA2 Enterococcus faecium C68, a genome-scale metabolic model of Enterococcus faecium C68, version 2.01: 6 reactions and 11 genes.

1. S-Alkyl-L-cysteine S-oxide alkyl-sulfenate-lyase
   S-Alkyl-L-cysteine S-oxide <-> 2-aminoacrylic acid + Alkyl sulfenate  (cytosol)
   Genes: EFXG_RS11960

2. thiol-containing-reductant:hydroperoxide oxidoreductase
   2 Aryl thiol + Hydroperoxide <-> H2O + alcohol + Oxidized thiol-containing reductant (R-S-S-R)  (cytosol)
   Genes: ahpC [WP_002288178.1]

3. 2-mercaptoethanesulfonate,acetoacetate:NADP+ oxidoreductase
   Acetoacetate + Coenzyme M + NADP+ <-> CO2 + NADPH + 2-(2-Oxopropylthio)ethanesulfonate  (cytosol)
   Genes: trxB [WP_002296150.1]

4. S-Methyl-3-phospho-1-thio-D-glycerate phosphohydrolase
   H2O + S-Methyl-3-phospho-1-thio-D-glycerate <-> H+ + S-Methyl-1-thio-D-glycerate + phosphate  (cytosol)
   Genes: E6A31_RS07365 [WP_002295196.1]

5. Thioredoxin reductase (EC 1.8.1.9)
   H+ + NADPH + Oxidized thioredoxin <-> NADP+ + Reduced thioredoxin  (cytosol)
   Genes: EFXG_RS10890 or EFXG_RS11970

6. Thiosulfate thiol sulfurtransferase
   2 Reduced glutathione + thiosulfate(2-) <-> Oxidized glutathione + Hydrogen sulfide + Sulfite  (cytosol)
   Genes: EFXG_RS03460 or E6A31_RS02355 [WP_002295158.1] or E6A31_RS02475 [WP_002287683.1] or E6A31_RS02360 [WP_002286736.1] or EFXG_RS11845

Subsystem: Sulfur metabolism